Phosphotransferase system (PTS) - Escherichia coli O152:H28 SE11 (commensal)
KEGG pathway ecy02060
Organism: Escherichia coli O152:H28 SE11 (commensal) (Prokaryotes > Bacteria > Enterobacteria > Escherichia)
Genes are placed on KEGG's reference pathway by orthology. The organism may not use every step.
Class: Environmental Information Processing > Membrane transport

The phosphoenolpyruvate (PEP)-dependent phosphotransferase system (PTS) is a major mechanism used by bacteria for uptake of carbohydrates, particularly hexoses, hexitols, and disaccharides, where the source of energy is from PEP. The PTS consists of two general components, enzyme I (EI) and histidine phosphocarrier protein (HPr), and of membrane-bound sugar specific permeases (enzymes II). Each enzyme II (EII) complex consists of one or two hydrophobic integral membrane domains (domains C and D) and two hydrophilic domains (domains A and B). EII complexes may exist as distinct proteins or as a single multidomain protein. The PTS catalyzes the uptake of carbohydrates and their conversion into their respective phosphoesters during transport. There are four successive phosphoryl transfers in the PTS. Initial autophosphorylation of EI, using PEP as a substrate, is followed by transfer of the phosphoryl group from EI to HPr. EIIA catalyzes the self-phosphoryl transfer from HPr after which the phosphoryl group is transferred to histidine or cysteine residues of EIIB. The sugar is transported through the membrane-bound EIIC and is phosphorylated by the appropriate sugar-specific EIIB.

Interactions and regulation (reference wiring, genes placed by orthology)
Key: -> activation, -| inhibition, => induced expression, =| repressed expression, --- binding, -+- dissociation, ..> indirect effect, -/- lost interaction, ... state change.
ECSE_2707 [ptsI] -> ECSE_2706 [ptsH] (phosphorylation)
ECSE_2706 [ptsH] -> the complex of ECSE_2708 [crr] + ECSE_1165 [ptsG]; ECSE_0740 [nagE]; the complex of ECSE_1742 [malX] + ECSE_2708 [crr]; ECSE_4008 [bglF]; the complex of ECSE_2963 [ascF] + ECSE_2708 [crr]; the complex of ECSE_4545 [treB] + ECSE_2708 [crr]; the complex of ECSE_2719 [murP] + ECSE_2708 [crr]; the complex of ECSE_1907 [celB]/ECSE_1626 [celB] + ECSE_1908 [celA]/ECSE_1627 [celA] + ECSE_1906 [celC]/ECSE_1625 [celC]; ECSE_3202 [cmtB]/ECSE_3201 [mtlA]/ECSE_3877 [mtlA]; ECSE_0790 [mngA]; the complex of ECSE_1993 [manZ] + ECSE_1992 [manY] + ECSE_1991 [manX]; the complex of ECSE_3417 [agaV] + ECSE_3419 [agaE] + ECSE_3418 [agaW] + ECSE_3420 [agaF]; the complex of ECSE_3424 [agaB] + ECSE_3420 [agaF] + ECSE_3426 [agaD] + ECSE_3425 [agaC]; the complex of ECSE_2951 [srlE] + ECSE_2952 [srlB] + ECSE_2950 [srlA]; the complex of ECSE_2362 [gatB] + ECSE_0271 [gatC]/ECSE_2361 [gatC] + ECSE_2363 [gatA]; the complex of ECSE_4491 [ulaA] + ECSE_4493 [ulaC] + ECSE_4492 [ulaB] (phosphorylation)
The complex of ECSE_2708 [crr] + ECSE_1165 [ptsG] is linked to D-Glucose 6-phosphate (relation type not given)
The complex of ECSE_1993 [manZ] + ECSE_1992 [manY] + ECSE_1991 [manX] is linked to D-Mannose 6-phosphate (relation type not given)
ECSE_0740 [nagE] is linked to N-Acetyl-D-glucosamine 6-phosphate (relation type not given)
The complex of ECSE_1742 [malX] + ECSE_2708 [crr] is linked to Maltose 6'-phosphate/D-Glucose 6-phosphate (relation type not given)
ECSE_4008 [bglF] is linked to Arbutin 6-phosphate/Salicin 6-phosphate (relation type not given)
The complex of ECSE_2963 [ascF] + ECSE_2708 [crr] is linked to Arbutin 6-phosphate/Salicin 6-phosphate/6-Phospho-beta-D-glucosyl-(1,4)-D-glucose (relation type not given)
The complex of ECSE_3424 [agaB] + ECSE_3420 [agaF] + ECSE_3426 [agaD] + ECSE_3425 [agaC] is linked to D-Galactosamine 6-phosphate (relation type not given)
The complex of ECSE_3417 [agaV] + ECSE_3419 [agaE] + ECSE_3418 [agaW] + ECSE_3420 [agaF] is linked to N-Acetyl-D-galactosamine 6-phosphate (relation type not given)
The complex of ECSE_2719 [murP] + ECSE_2708 [crr] is linked to N-Acetylmuramic acid 6-phosphate (relation type not given)
The complex of ECSE_4545 [treB] + ECSE_2708 [crr] is linked to alpha,alpha'-Trehalose 6-phosphate (relation type not given)
The complex of ECSE_2362 [gatB] + ECSE_0271 [gatC]/ECSE_2361 [gatC] + ECSE_2363 [gatA] is linked to Galactitol 1-phosphate (relation type not given)
The complex of ECSE_2951 [srlE] + ECSE_2952 [srlB] + ECSE_2950 [srlA] is linked to Sorbitol 6-phosphate (relation type not given)
ECSE_0790 [mngA] is linked to 2-O-(6-Phospho-alpha-mannosyl)-D-glycerate (relation type not given)
ECSE_3202 [cmtB]/ECSE_3201 [mtlA]/ECSE_3877 [mtlA] is linked to D-Mannitol 1-phosphate (relation type not given)
The complex of ECSE_4491 [ulaA] + ECSE_4493 [ulaC] + ECSE_4492 [ulaB] is linked to L-Ascorbate 6-phosphate (relation type not given)
The complex of ECSE_1907 [celB]/ECSE_1626 [celB] + ECSE_1908 [celA]/ECSE_1627 [celA] + ECSE_1906 [celC]/ECSE_1625 [celC] is linked to N,N'-Diacetylchitobiose 6'-phosphate/6-Phospho-beta-D-glucosyl-(1,4)-D-glucose (relation type not given)
ECSE_2707 [ptsI] -> ECSE_2437 [fruB]/ECSE_2706 [ptsH] (phosphorylation)
ECSE_2437 [fruB]/ECSE_2706 [ptsH] -> ECSE_2435 [fruA] (phosphorylation)
D-Glucose is linked to the complex of ECSE_2708 [crr] + ECSE_1165 [ptsG] (relation type not given)
D-Mannose is linked to the complex of ECSE_1993 [manZ] + ECSE_1992 [manY] + ECSE_1991 [manX] (relation type not given)
ECSE_2436 [fruK] is linked to beta-D-Fructose 1,6-bisphosphate (relation type not given)
N-Acetyl-D-glucosamine is linked to ECSE_0740 [nagE] (relation type not given)
Maltose/D-Glucose is linked to the complex of ECSE_1742 [malX] + ECSE_2708 [crr] (relation type not given)
ECSE_3086 [ptsP] -> ECSE_3490 [ptsO] (phosphorylation)
ECSE_3490 [ptsO] -> ECSE_3488 [ptsN] (phosphorylation)
Arbutin/Salicin is linked to ECSE_4008 [bglF] (relation type not given)
Arbutin/Salicin/Cellobiose is linked to the complex of ECSE_2963 [ascF] + ECSE_2708 [crr] (relation type not given)
N-Acetyl-D-galactosamine is linked to the complex of ECSE_3417 [agaV] + ECSE_3419 [agaE] + ECSE_3418 [agaW] + ECSE_3420 [agaF] (relation type not given)
D-Galactosamine is linked to the complex of ECSE_3424 [agaB] + ECSE_3420 [agaF] + ECSE_3426 [agaD] + ECSE_3425 [agaC] (relation type not given)
Nitrogen is linked to ECSE_3488 [ptsN] (relation type not given)
alpha,alpha-Trehalose is linked to the complex of ECSE_4545 [treB] + ECSE_2708 [crr] (relation type not given)
N-Acetylmuramate is linked to the complex of ECSE_2719 [murP] + ECSE_2708 [crr] (relation type not given)
D-Sorbitol is linked to the complex of ECSE_2951 [srlE] + ECSE_2952 [srlB] + ECSE_2950 [srlA] (relation type not given)
Galactitol is linked to the complex of ECSE_2362 [gatB] + ECSE_0271 [gatC]/ECSE_2361 [gatC] + ECSE_2363 [gatA] (relation type not given)
Mannitol is linked to ECSE_3202 [cmtB]/ECSE_3201 [mtlA]/ECSE_3877 [mtlA] (relation type not given)
2-O-(alpha-D-Mannosyl)-D-glycerate is linked to ECSE_0790 [mngA] (relation type not given)
Ascorbate is linked to the complex of ECSE_4491 [ulaA] + ECSE_4493 [ulaC] + ECSE_4492 [ulaB] (relation type not given)
Cellobiose/Chitobiose is linked to the complex of ECSE_1907 [celB]/ECSE_1626 [celB] + ECSE_1908 [celA]/ECSE_1627 [celA] + ECSE_1906 [celC]/ECSE_1625 [celC] (relation type not given)

Genes
ECSE_2707: PTS system enzyme I [K08483; EC 2.7.3.9]
ECSE_2706: phosphocarrier protein HPr [K02784]
ECSE_2708: PTS system glucose-specific IIA component [K02777; EC 2.7.1.-]
ECSE_1165: PTS system glucose-specific IIBC components [K02779; EC 2.7.1.199]
ECSE_0740: PTS system N-acetylglucosamine-specific IIABC components [K02804; EC 2.7.1.193]
ECSE_1742: PTS system maltose/glucose-specific IIABC components [K02791; EC 2.7.1.199, 2.7.1.208]
ECSE_4008: PTS system beta-glucoside-specific IIABC components [K02757; EC 2.7.1.-]
ECSE_2963: PTS system cellobiose/salicin/arbutin-specific IIABC components [K02753; EC 2.7.1.-]
ECSE_3969: putative PTS system component [K02750; EC 2.7.1.208, 2.7.1.-]
ECSE_4545: PTS system trehalose-specific IIBC components [K02819; EC 2.7.1.201]
ECSE_2719: putative PTS enzyme sucrose-specific IIBC components [K11192; EC 2.7.1.192]
ECSE_3202: PTS system mannitol-specific IIA component [K02798; EC 2.7.1.197]
ECSE_3201: PTS system mannitol-specific IIBC components [K02800; EC 2.7.1.197]
ECSE_3877: PTS system mannitol-specific IIABC components [K02800; EC 2.7.1.197]
ECSE_0790: PTS system fructose-specific IIABC components [K11200; EC 2.7.1.195]
ECSE_1906: PTS system cellobiose-specific IIA component [K02759; EC 2.7.1.196, 2.7.1.205]
ECSE_1625: PTS system cellobiose-specific IIA component [K02759; EC 2.7.1.196, 2.7.1.205]
ECSE_1908: PTS system cellobiose-specific IIB component [K02760; EC 2.7.1.196, 2.7.1.205]
ECSE_1627: PTS system cellobiose-specific IIB component [K02760; EC 2.7.1.196, 2.7.1.205]
ECSE_1907: PTS system cellobiose-specific IIC component [K02761]
ECSE_1626: PTS system cellobiose-specific IIC component [K02761]
ECSE_1991: PTS system mannose-specific IIAB components [K02794; EC 2.7.1.191]
ECSE_1992: PTS system mannose-specific IIC component [K02795]
ECSE_1993: PTS system mannose-specific IID component [K02796]
ECSE_3420: PTS system N-acetylgalactosamine-specific IIA component [K02744; EC 2.7.1.-]
ECSE_3417: PTS system N-acetylgalactosamine-specific IIB component [K02745; EC 2.7.1.-]
ECSE_3418: PTS system N-acetylgalactosamine-specific IIC component [K02746]
ECSE_3419: PTS system N-acetylgalactosamine-specific IID component [K02747]
ECSE_3424: PTS system N-acetylgalactosamine-specific IIB component [K10984; EC 2.7.1.-]
ECSE_3425: PTS system N-acetylgalactosamine-specific IIC component [K10985]
ECSE_3426: PTS system N-acetylgalactosamine-specific IID component [K10986]
ECSE_2952: PTS system glucitol/sorbitol-specific IIA component [K02781; EC 2.7.1.198]
ECSE_2951: PTS system glucitol/sorbitol-specific IIB component [K02782; EC 2.7.1.198]
ECSE_2950: PTS system glucitol/sorbitol-specific IIC component [K02783]
ECSE_2363: PTS system galactitol-specific IIA component [K02773; EC 2.7.1.200]
ECSE_2362: PTS system galactitol-specific IIB component [K02774; EC 2.7.1.200]
ECSE_0271: putative PTS system IIC component [K02775]
ECSE_2361: PTS system galactitol-specific IIC component [K02775]
ECSE_4493: putative PTS system IIA component [K02821; EC 2.7.1.194]
ECSE_4492: putative PTS system IIB component [K02822; EC 2.7.1.194]
ECSE_4491: conserved hypothetical protein [K03475]
ECSE_2437: PTS system fructose-specific IIA component [K11183; EC 2.7.1.202]
ECSE_2435: PTS system fructose-specific IIBC components [K02770; EC 2.7.1.202]
ECSE_2436: 1-phosphofructokinase [K00882; EC 2.7.1.56]
ECSE_3086: PTS system enzyme I [K08484; EC 2.7.3.9]
ECSE_3490: phosphocarrier protein NPr [K08485]
ECSE_3488: PTS system IIA component [K02806; EC 2.7.1.-]

Compounds on the reference map, across all species
Pyruvate; D-Glucose; Ascorbate; Phosphoenolpyruvate; Sucrose; D-Glucose 6-phosphate; D-Fructose; D-Galactose; N-Acetyl-D-glucosamine; D-Mannose; Cellobiose; Maltose; Lactose; D-Mannose 6-phosphate; D-Glucosamine; D-Glucosamine 6-phosphate; D-Fructose 1,6-bisphosphate; N-Acetyl-D-glucosamine 6-phosphate; Mannitol; D-Mannitol 1-phosphate; alpha,alpha'-Trehalose 6-phosphate; Nitrogen; D-Sorbitol; alpha,alpha-Trehalose; D-Fructose 1-phosphate; Sorbitol 6-phosphate; D-Galactose 6-phosphate; N-Acetyl-D-galactosamine; Salicin; Sorbose; Chitobiose; Galactitol; D-Glucoside; D-Galactosamine; N-Acetylmuramate; Sorbose 1-phosphate; Maltose 6'-phosphate; 2-Amino-2-deoxy-D-gluconate; 6-Phospho-beta-D-glucosyl-(1,4)-D-glucose; Lactose 6'-phosphate; Arbutin; Arbutin 6-phosphate; Salicin 6-phosphate; Galactitol 1-phosphate; N-Acetyl-D-galactosamine 6-phosphate; D-Galactosamine 6-phosphate; 2-O-(alpha-D-Mannosyl)-D-glycerate; L-Ascorbate 6-phosphate; Fructoselysine; Fructoselysine 6-phosphate; Sucrose 6-phosphate; N-Acetylmuramic acid 6-phosphate; 2-O-(6-Phospho-alpha-mannosyl)-D-glycerate; D-Glucosaminate-6-phosphate; Glucoselysine; Glucoselysine-6-phosphate; N,N'-Diacetylchitobiose 6'-phosphate

Related pathways
Fructose and mannose metabolism
